A KEGG organism pathway
Organism: Agreia sp. COWG (Prokaryotes > Bacteria > Actinomycetota > Agreia)
Derived from the reference map by orthology, which does not show that the pathway is active here.

[Reactions]
  Hydrogen sulfide => L-Cysteine. O-Acetyl-L-serine + Hydrogen sulfide <=> L-Cysteine + Acetate (R00897, EC 2.5.1.47). Catalysed by cysteine synthase: cysK (AGREI_0106).

The pathway described above: Sulfur cycle - Agreia sp. COWG
KEGG pathway agx01320
Class: Pathway map

[Modules complete in this genome]
  Cysteine biosynthesis, serine => cysteine (M00021)
